Path2Models BMID000000142408: Phenylalanine, tyrosine and tryptophan biosynthesis
Organism: Staphylococcus aureus (strain JKD6159)
29 reactions and 18 genes.
The model assigns no subsystems; reactions are grouped by the KEGG pathway of their KEGG reaction, so a group may be only a fragment of its pathway. Arrows are two-way because the pipeline did not curate directions.

- H2O + D-glyceraldehyde 3-phosphate + L-tryptophan zwitterion ⇌ L-serine + (1S,2R)-1-C-(indol-3-yl)glycerol 3-phosphate(2-) in the intracellular. L-serine hydro-lyase [adding 1-C-(indol-3-yl)glycerol 3-phosphate; L-tryptophan and glyceraldehyde-3-phosphate-forming] (EC 4.2.1.20), encoded by SAA6159_01240.
- indole + D-glyceraldehyde 3-phosphate ⇌ (1S,2R)-1-C-(indol-3-yl)glycerol 3-phosphate(2-) in the intracellular. (1S,2R)-1-C-(indol-3-yl)glycerol 3-phosphate D-glyceraldehyde-3-phosphate-lyase (EC 4.1.2.8, 4.2.1.20), encoded by SAA6159_01240.
- H(+) + 1-(2-carboxylatophenylamino)-1-deoxy-D-ribulose 5-phosphate(3-) ⇌ CO(2) + H2O + (1S,2R)-1-C-(indol-3-yl)glycerol 3-phosphate(2-) in the intracellular. 1-(2-Carboxyphenylamino)-1-deoxy-D-ribulose-5-phosphate carboxy-lyase(cyclizing) (EC 4.1.1.48), encoded by SAA6159_01236.
- H(+) + prephenate ⇌ CO(2) + H2O + keto-phenylpyruvate in the intracellular. prephenate hydro-lyase (decarboxylating; phenylpyruvate-forming) (EC 1.3.1.12, 4.2.1.51, 4.2.1.91), encoded by SAA6159_01847.
- H(+) + L-arogenate(1-) ⇌ CO(2) + H2O + L-phenylalanine in the intracellular. L-arogenate hydro-lyase (decarboxylating; L-phenylalanine-forming) (EC 4.2.1.51, 4.2.1.91), encoded by SAA6159_01847.
- prephenate + NAD(+) ⇌ NADH(2-) + CO(2) + 3-(4-hydroxyphenyl)pyruvate in the intracellular. Prephenate:NAD+ oxidoreductase(decarboxylating) (EC 1.3.1.12, 1.3.1.43, 1.3.1.52), encoded by SAA6159_01231.
- 2-oxoglutarate + L-tyrosine zwitterion ⇌ 3-(4-hydroxyphenyl)pyruvate + L-glutamate in the intracellular. L-tyrosine:2-oxoglutarate aminotransferase (EC 2.6.1.1, 2.6.1.5, 2.6.1.57, 2.6.1.9), encoded by SAA6159_00678 or SAA6159_02574.
- CO(2) + 3-(4-hydroxyphenyl)pyruvate + NADPH ⇌ NADP(+) + prephenate in the intracellular. Prephenate:NADP+ oxidoreductase(decarboxylating) (EC 1.3.1.13, 1.3.1.43), encoded by SAA6159_01231.
- H(+) + NADPH + 3-Dehydroshikimate ⇌ NADP(+) + shikimate in the intracellular. Shikimate:NADP+ 3-oxidoreductase (EC 1.1.1.25, 1.1.1.282), encoded by SAA6159_01531.
- H(+) + 3-phosphoshikimate + ADP ⇌ ATP + shikimate in the intracellular. ATP:shikimate 3-phosphotransferase (EC 2.7.1.71), encoded by SAA6159_01473.
- 3-Dehydroshikimate + pyrroloquinoline quinol(3-) ⇌ pyrroloquinoline quinone + shikimate in the intracellular. Shikimate:pyrroloquinoline-quinone 3-oxidoreductase (EC 1.1.5.8, 1.1.99.25), encoded by SAA6159_01531.
- H(+) + NADH(2-) + 3-Dehydroshikimate ⇌ shikimate + NAD(+) in the intracellular. shikimate:NAD+ 3-oxidoreductase (EC 1.1.1.-, 1.1.1.25, 1.1.1.282), encoded by SAA6159_01531.
- H2O + NAD(+) + L-phenylalanine ⇌ H(+) + NADH(2-) + NH4(+) + keto-phenylpyruvate in the intracellular. L-phenylalanine:NAD+ oxidoreductase (deaminating) (EC 1.4.1.20, 1.4.1.9), encoded by SAA6159_00678 or SAA6159_02574.
- H(+) + anthranilate + H2O + pyruvate ⇌ NH4(+) + chorismate(2-) in the intracellular. chorismate pyruvate-lyase (amino-accepting; anthranilate-forming) (EC 4.1.3.27), encoded by SAA6159_01233 or SAA6159_01234.
- chorismate(2-) + phosphate ⇌ 5-O-(1-carboxylatovinyl)-3-phosphonatoshikimate in the intracellular. 5-O-(1-Carboxyvinyl)-3-phosphoshikimate phosphate-lyase (chorismate-forming) (EC 4.2.3.5), encoded by SAA6159_01331.
- 3-phosphoshikimate + phosphoenolpyruvate ⇌ 5-O-(1-carboxylatovinyl)-3-phosphonatoshikimate + phosphate in the intracellular. Phosphoenolpyruvate:3-phosphoshikimate 5-O-(1-carboxyvinyl)-transferase (EC 2.5.1.19), encoded by SAA6159_01329.
- H(+) + anthranilate + pyruvate + L-glutamate ⇌ chorismate(2-) + L-glutamine zwitterion in the intracellular. Chorismate pyruvate-lyase (amino-accepting) (EC 4.1.3.27), encoded by SAA6159_01233 or SAA6159_01234.
- chorismate(2-) ⇌ prephenate in the intracellular. Chorismate pyruvatemutase (EC 5.4.99.5), encoded by SAA6159_01575 or SAA6159_01660.
- H2O + dioxygen + L-phenylalanine ⇌ NH4(+) + keto-phenylpyruvate + hydrogen peroxide in the intracellular. L-Phenylalanine:oxygen oxidoreductase (deaminating) (EC 1.4.3.2), encoded by SAA6159_00678 or SAA6159_02574.
- H(+) + H2O + dioxygen + L-tyrosine zwitterion ⇌ H(+) + NH4(+) + 3-(4-hydroxyphenyl)pyruvate + hydrogen peroxide in the intracellular. L-Tyrosine:oxygen oxidoreductase (deaminating) (EC 1.4.3.2), encoded by SAA6159_00678 or SAA6159_02574.
- pyruvate + L-tyrosine zwitterion ⇌ 3-(4-hydroxyphenyl)pyruvate + L-alanine zwitterion in the intracellular. L-tyrosine:pyruvate aminotransferase (EC 2.6.1.58), encoded by SAA6159_00678 or SAA6159_02574.
- pyruvate + L-phenylalanine ⇌ keto-phenylpyruvate + L-alanine zwitterion in the intracellular. L-phenylalanine:pyruvate aminotransferase (EC 2.6.1.58), encoded by SAA6159_00678 or SAA6159_02574.
- 2-oxoglutarate + L-phenylalanine ⇌ keto-phenylpyruvate + L-glutamate in the intracellular. L-Phenylalanine:2-oxoglutarate aminotransferase (EC 2.6.1.1, 2.6.1.24, 2.6.1.42, 2.6.1.5, 2.6.1.57, 2.6.1.58, 2.6.1.60, 2.6.1.7, 2.6.1.9), encoded by SAA6159_00678 or SAA6159_02574.
- H2O + L-tryptophan zwitterion ⇌ indole + L-serine in the intracellular. L-serine hydro-lyase (adding indole; L-tryptophan-forming) (EC 4.2.1.122, 4.2.1.20), encoded by SAA6159_01240.
- H2O + D-erythrose 4-phosphate(2-) + phosphoenolpyruvate ⇌ 7-phospho-2-dehydro-3-deoxy-D-arabino-heptonate + phosphate in the intracellular. Phosphoenolpyruvate:D-erythrose-4-phosphate C-(1-carboxyvinyl)transferase (phosphate hydrolysing, 2-carboxy-2-oxoethyl-forming) (EC 2.5.1.54, 4.1.2.15), encoded by SAA6159_01660.
- (-)-3-dehydroquinate + phosphate ⇌ 7-phospho-2-dehydro-3-deoxy-D-arabino-heptonate in the intracellular. 2-Dehydro-3-deoxy-D-arabino-heptonate 7-phosphate phosphate-lyase (cyclyzing) (EC 4.2.3.4, 4.6.1.3), encoded by SAA6159_01330.
- anthranilate + 5-phosphoribosyl diphosphate ⇌ diphosphate(3-) + N-(5-phosphonato-beta-D-ribosyl)anthranilate in the intracellular. N-(5-Phospho-D-ribosyl)anthranilate:pyrophosphate phosphoribosyl-transferase (EC 2.4.2.18), encoded by SAA6159_01235.
- N-(5-phosphonato-beta-D-ribosyl)anthranilate ⇌ 1-(2-carboxylatophenylamino)-1-deoxy-D-ribulose 5-phosphate(3-) in the intracellular. N-(5-Phospho-beta-D-ribosyl)anthranilate ketol-isomerase (EC 5.3.1.24), encoded by SAA6159_01237.
- H2O + 3-Dehydroshikimate ⇌ (-)-3-dehydroquinate in the intracellular. 3-Dehydroquinate hydro-lyase (EC 4.2.1.10), encoded by SAA6159_00760.

Genes: SAA6159_01240, SAA6159_00678, SAA6159_02574, SAA6159_01660, SAA6159_01331, SAA6159_01236, SAA6159_01237, SAA6159_01235, SAA6159_01233, SAA6159_01234, SAA6159_01575, SAA6159_01847, SAA6159_01231, SAA6159_01329, SAA6159_01473, SAA6159_01531, SAA6159_00760, SAA6159_01330